Transport, Outer Membrane Porin in an organism or community that the file does not name
Subsystem of M10_S153.asm1 (Gibbons-Lab/2023_cdiff_venturelli), a genome-scale metabolic model of an organism or community that the file does not name. It holds 26 reactions.
The model file names no subsystems; reactions are grouped by the subsystem or pathway that their identifiers have in BiGG, VMH, KEGG or MetaCyc, so a group may be only a fragment of its pathway.

reaction | equation | compartment | EC | gene rule | PMID
Meso-2,6-Diaminoheptanedioate transport via diffusion (extracellular to periplasm) | Meso-2,6-Diaminoheptanedioate [extracellular space] <=> Meso-2,6-Diaminoheptanedioate [periplasm] | several | - | - | -
AEP transport via diffusion extracellular to periplasm | 2-Aminoethylphosphonate [extracellular space] <=> 2-Aminoethylphosphonate [periplasm] | several | - | - | -
D-alanyl-D-alanine (DalaDala) transport via diffusion (extracellular to periplasm) | D-Alanyl-D-alanine [extracellular space] <=> D-Alanyl-D-alanine [periplasm] | several | - | - | -
L-alanine transport via diffusion (extracellular to periplasm) | L-Alanine [extracellular space] <=> L-Alanine [periplasm] | several | - | - | -
L-arginine transport via diffusion (extracellular to periplasm) | L-Arginine [extracellular space] <=> L-Arginine [periplasm] | several | - | - | -
L-aspartate transport via diffusion (extracellular to periplasm) | L-Aspartate [extracellular space] <=> L-Aspartate [periplasm] | several | - | - | -
Choline transport via diffusion (extracellular to periplasm) | Choline [extracellular space] <=> Choline [periplasm] | several | - | - | -
CO2 transport via diffusion (extracellular to periplasm) | CO2 [extracellular space] <=> CO2 [periplasm] | several | - | none (spontaneous) | -
Cobalt (Co+2) transport via diffusion (extracellular to periplasm) | Co2+ [extracellular space] <=> Co2+ [periplasm] | several | - | - | -
D-Alanine transport via diffusion (extracellular to periplasm) | D-Alanine [extracellular space] <=> D-Alanine [periplasm] | several | - | - | -
Glycero-3-phosphoethanolamine transport via diffusion (extracellular to periplasm) | Sn-Glycero-3-phosphoethanolamine [extracellular space] <=> Sn-Glycero-3-phosphoethanolamine [periplasm] | several | - | - | -
Glycerophoglycerol transport via diffusion (extracellular to periplasm) | Glycerophosphoglycerol [extracellular space] <=> Glycerophosphoglycerol [periplasm] | several | - | - | -
Glycine betaine transport via diffusion (extracellular to periplasm) | Glycine betaine [extracellular space] <=> Glycine betaine [periplasm] | several | - | - | -
Glycine transport via diffusion (extracellular to periplasm) | Glycine [extracellular space] <=> Glycine [periplasm] | several | - | - | -
H2O transport via diffusion (extracellular to periplasm) | H2O [extracellular space] <=> H2O [periplasm] | several | - | none (spontaneous) | -
Potassium transport via diffusion (extracellular to periplasm) | Potassium [extracellular space] <=> Potassium [periplasm] | several | - | - | -
2-O-alpha-mannosyl-D-glycerate transport via diffusion (extracellular to periplasm) | 2(alpha-D-Mannosyl)-D-glycerate [extracellular space] <=> 2(alpha-D-Mannosyl)-D-glycerate [periplasm] | several | - | - | -
L-methionine transport via diffusion (extracellular to periplasm) | L-Methionine [extracellular space] <=> L-Methionine [periplasm] | several | - | - | -
Nitrious oxide transport via diffusion (extracellular to periplasm) | Nitrous oxide [extracellular space] <=> Nitrous oxide [periplasm] | several | - | - | -
Ammonia transport via diffusion (extracellular to periplasm) | Ammonium [extracellular space] <=> Ammonium [periplasm] | several | - | none (spontaneous) | -
Nitrite transport via diffusion (extracellular to periplasm) | Nitrite [extracellular space] <=> Nitrite [periplasm] | several | - | - | -
Oxygen transport via diffusion (extracellular to periplasm) | O2 [extracellular space] <=> O2 [periplasm] | several | - | none (spontaneous) | -
Putrescine transport via diffusion (extracellular to periplasm) | Putrescine [extracellular space] <=> Putrescine [periplasm] | several | - | - | -
Selenate transport via diffusion (extracellular to periplasm) | Selenate [extracellular space] <=> Selenate [periplasm] | several | - | - | -
Copper (Cu+2) transport via diffusion (extracellular to periplasm) | Copper [extracellular space] <=> Copper [periplasm] | several | - | - | -
Copper (Cu+1) transport via diffusion (extracellular to periplasm) | Cu+ [extracellular space] <=> Cu+ [periplasm] | several | - | - | -